Burkholderia.gladioli_17_model (LanCong07/maize): Lipids
Organism: Burkholderia gladioli
3 reactions and 1 gene.
The model file names no subsystems; reactions are grouped by the subsystem or pathway that their identifiers have in BiGG, VMH, KEGG or MetaCyc, so a group may be only a fragment of its pathway.

1. Acyl-CoA dehydrogenase (hexadecanoyl-CoA) (ACOAD7)
   NAD+ + Palmitoyl-CoA (n-C16:0CoA) ⇌ H+ + Trans-Hexadec-2-enoyl-CoA + NADH  (cytosol)
   Genes: bin2_SPAdes_re_assembly_contigs_fa_77
   Rhea 46072, 46073; MetaNetX MNXR95316

2. 3 hydroxyacyl CoA dehydrogenase  acetoacetyl CoA (HACD1_1), EC 1.1.1.35
   Acetoacetyl-CoA + H+ + NADH ⇌ S 3 Hydroxybutyryl CoA + NAD+  (cytosol)
   Rhea 30799, 30800; KEGG R01975; MetaNetX MNXR100541

3. 3 hydroxyacyl CoA dehydratase  3 hydroxybutanoyl CoA (ECOAH1_1), EC 4.2.1.150, 4.2.1.17, 4.2.1.55
   S 3 Hydroxybutyryl CoA ⇌ Crotonoyl-CoA + H2O  (cytosol)
   Rhea 26558, 26559; KEGG R03026; MetaNetX MNXR97883